Model Exported from COBRA Toolbox (hongzhonglu/yeast_GEM_multi_omics_analysis): Porphyrin and chlorophyll metabolism
Organism: Saccharomyces cerevisiae S288C
12 reactions and 15 genes.

1. 5-aminolevulinate synthase
   H+ + L-glycine + succinyl-CoA -> 5-aminolevulinate + CO2 + CoA  (cytoplasm)
   Genes: HEM1 [YDR232W]

2. porphobilinogen synthase
   2 5-aminolevulinate -> H+ + 2 H2O + porphobilinogen  (cytoplasm)
   Genes: HEM2 [YGL040C]

3. hydroxymethylbilane synthase
   H2O + 4 porphobilinogen -> 4 ammonium + preuroporphyrinogen  (cytoplasm)
   Genes: HEM3 [YDL205C]

4. uroporphyrinogen-III synthase
   preuroporphyrinogen -> H2O + uroporphyrinogen III  (cytoplasm)
   Genes: HEM4 [YOR278W]

5. uroporphyrinogen decarboxylase (uroporphyrinogen III)
   4 H+ + uroporphyrinogen III -> 4 CO2 + coproporphyrinogen III  (cytoplasm)
   Genes: HEM12 [YDR047W]

6. coproporphyrinogen oxidase (O2 required)
   coproporphyrinogen III + 2 H+ + oxygen -> 2 CO2 + 2 H2O + protoporphyrinogen  (cytoplasm)
   Genes: HEM13 [YDR044W]

7. uroporphyrinogen methyltransferase
   2 S-adenosyl-L-methionine + uroporphyrinogen III -> H+ + precorrin-2 + 2 S-adenosyl-L-homocysteine  (cytoplasm)
   Genes: MET1 [YKR069W]

8. protoporphyrinogen oxidase
   3 oxygen + 2 protoporphyrinogen -> 6 H2O + 2 protoporphyrin  (cytoplasm)
   Genes: HEM14 [YER014W]

9. ferrochelatase
   iron(2+) + protoporphyrin -> ferroheme b + 2 H+  (cytoplasm)
   Genes: HEM15 [YOR176W]

10. Heme O synthase
   farnesyl diphosphate + ferroheme b + H2O -> diphosphate + heme o  (cytoplasm)
   Genes: COX10 [YPL172C]

11. heme O monooxygenase
   heme o + NADH + oxygen -> H2O + heme a + NAD  (cytoplasm)
   Genes: COX15 [YER141W] or (ARH1 [YDR376W] and YAH1 [YPL252C])

12. Cytochrome c apocytochrome-c-lyase
   Cytochrome c <-> ferroheme b + Apocytochrome c  (cytoplasm)
   Genes: CYC3 [YAL039C] or CYT2 [YKL087C]
   Note: added after new annotation (PR #142) | MetaNetX ID curated (PR #220)

Genes: HEM1, HEM13, HEM15, COX15, ARH1, YAH1, COX10, HEM3, HEM2, HEM14, HEM12, MET1, HEM4, CYC3, CYT2